One subsystem of Bacteroides_carvme_gapfilled_arul (Aruldoss-Immanuel/Community_model), a genome-scale metabolic model of an organism or community that the file does not name: 6 reactions and 3 genes.
The model file names no subsystems; reactions are grouped by the subsystem or pathway that their identifiers have in BiGG, VMH, KEGG or MetaCyc, so a group may be only a fragment of its pathway.

1. D amino valeric acid transport via ABC system  periplasm
   5-Aminopentanoate [periplasm] + ATP [cytosol] + H2O [cytosol] -> 5-Aminopentanoate [cytosol] + ADP [cytosol] + H+ [cytosol] + Phosphate [cytosol]
   Genes: QMW86001_1

2. Carnosine transport via ABC system  periplasm
   ATP [cytosol] + L-Carnosine [periplasm] + H2O [cytosol] -> ADP [cytosol] + L-Carnosine [cytosol] + H+ [cytosol] + Phosphate [cytosol]

3. Phenylacetaldehyde transport via ABC system  periplasm
   ATP [cytosol] + H2O [cytosol] + Phenylacetaldehyde [periplasm] -> ADP [cytosol] + H+ [cytosol] + Phenylacetaldehyde [cytosol] + Phosphate [cytosol]
   Genes: QMW86626_1

4. Phenyl ethylamine transport via ABC system  periplasm
   ATP [cytosol] + H2O [cytosol] + Phenethylamine [periplasm] -> ADP [cytosol] + H+ [cytosol] + Phenethylamine [cytosol] + Phosphate [cytosol]
   Genes: QMW86626_1

5. Phosphate transport via ABC system  uptake  periplasm
   ATP [cytosol] + H2O [cytosol] + Diphosphate [periplasm] -> ADP [cytosol] + H+ [cytosol] + Phosphate [cytosol] + Diphosphate [cytosol]
   Genes: QMW88315_1

6. Urea transport via ABC system (periplasm)
   ATP [cytosol] + H2O [cytosol] + Urea [periplasm] -> ADP [cytosol] + H+ [cytosol] + Phosphate [cytosol] + Urea [cytosol]
   Genes: QMW86001_1

Genes: QMW86001_1, QMW86626_1, QMW88315_1

Subsystem: Transport, ABC system